A KEGG organism pathway
Organism: Xanthomonas citri subsp. citri UI6 (Prokaryotes > Bacteria > other Gammaproteobacteria > Xanthomonas)
Derived from the reference map by orthology, which does not show that the pathway is active here.

## Genes
* J158_03626: type I secretion outer membrane protein, TolC family [K12340]
* J158_02353: type I secretion membrane fusion protein, HlyD family [K11003]
* J158_02354: type I secretion system ABC transporter, HlyB family [K11004]
* J158_00535: Type II secretory pathway, component PulD [K03219]
* J158_00529: type III secretion apparatus lipoprotein, YscJ/HrcJ family [K03222]
* J158_00522: type III secretion apparatus protein, YscR/HrcR family [K03226]
* J158_00521: type III secretion protein, HrpO family [K03227]
* J158_00534: type III secretion protein SpaR/YscT/HrcT [K03228]
* J158_00526: type III secretion protein, YscU/HrpY family [K03229]
* J158_00525: Type III secretory pathway, component EscV [K03230]
* J158_00532: type III secretion apparatus H+-transporting two-sector ATPase [K03224; EC 7.4.2.8]
* J158_00523: type III secretion system apparatus protein YscQ/HrcQ [K03225]
* J158_00531: type III secretion apparatus protein, HrpE/YscL family [K03223]
* J158_00813: type II secretion system protein D (GspD) [K02453]
* J158_03694: type II secretion system protein D [K02453]
* J158_00812: Type IV pilus biogenesis/PDZ domain [K02452]
* J158_00815: type II secretion system protein F [K02455]
* J158_03704: Type II secretory pathway, component PulF [K02455]
* J158_00816: type II secretion system protein G (GspG) [K02456]
* J158_03703: type II secretion system protein G [K02456]
* J158_00817: type II secretion system protein H (GspH) [K02457]
* J158_03702: type II secretion system protein H [K02457]
* J158_00818: type II secretion system protein I (GspI) [K02458]
* J158_03701: prepilin-type N-terminal cleavage/methylation domain [K02458]
* J158_00819: type II secretion system protein J (GspJ) [K02459]
* J158_03700: hypothetical protein [K02459]
* J158_00820: type II secretion system protein K (GspK) [K02460]
* J158_03699: Type II secretory pathway, component PulK [K02460]
* J158_00821: type II secretion system protein L (GspL) [K02461]
* J158_03698: Tfp pilus assembly protein PilN [K02461]
* J158_00822: type II secretion system protein M (GspM) [K02462]
* J158_03697: Type II secretion system (T2SS), protein M subtype b [K02462]
* J158_00814: type II secretion system protein E [K02454; EC 7.4.2.8]
* J158_03705: type II secretion system protein E (GspE) [K02454; EC 7.4.2.8]
* J158_04348: Type II secretory pathway, ATPase PulE/Tfp pilus assembly pathway, ATPase PilB [K02454; EC 7.4.2.8]
* J158_02675: protein-export membrane protein, SecD/SecF family [K03072]
* J158_02674: protein translocase subunit secF [K03074]
* J158_01082: protein translocase subunit secE/sec61 gamma [K03073]
* J158_02873: protein translocase subunit secG [K03075]
* J158_01116: protein translocase subunit secY/sec61 alpha [K03076]
* J158_02676: protein translocase subunit yajC [K03210]
* J158_04507: protein translocase subunit yidC [K03217]
* J158_00910: protein translocase subunit secA [K03070; EC 7.4.2.8]
* J158_02720: signal recognition particle-docking protein FtsY [K03110]
* J158_00336: protein translocase subunit secB [K03071]
* J158_01427: signal recognition particle subunit FFH/SRP54 (srp54) [K03106; EC 3.6.5.4]
* J158_04354: twin arginine-targeting protein translocase, TatA/E family [K03116]
* J158_04353: Sec-independent protein translocase TatB [K03117]
* J158_04352: Sec-independent protein translocase TatC [K03118]
* J158_00078: Transglycosylase SLT domain [K03194]
* J158_02786: Transglycosylase SLT domain [K03194]
* J158_00089: TrbC/VIRB2 family [K03197]
* J158_02785: TrbC/VIRB2 family [K03197]
* J158_02784: Type IV secretory pathway, VirB3 component [K03198]
* J158_00086: Type IV secretion system protein [K03200]
* J158_02782: hypothetical protein [K03200]
* J158_00081: P-type conjugative transfer protein VirB9 [K03204]
* J158_02789: Type IV secretory pathway, VirB9 component [K03204]
* J158_00083: Type IV secretory pathway, VirB6 component [K03201]
* J158_02777: Type IV secretory pathway, VirB6 component [K03201]
* J158_02781: Type IV secretory pathway, VirB6 component [K03201]
* J158_00082: Type IV secretory pathway, component VirB8 [K03203]
* J158_02790: Type IV secretory pathway, component VirB8 [K03203]
* J158_00080: Type IV secretory pathway, VirB10 component [K03195]
* J158_02788: Type IV secretory pathway, VirB10 component [K03195]
* J158_00087: Type IV secretory pathway, VirB4 component [K03199; EC 7.4.2.8]
* J158_02783: type IV secretion/conjugal transfer ATPase, VirB4 family [K03199; EC 7.4.2.8]
* J158_00079: P-type DNA transfer ATPase VirB11 [K03196; EC 7.4.2.8]
* J158_02787: P-type DNA transfer ATPase VirB11 [K03196; EC 7.4.2.8]
* J158_02792: Type IV secretory pathway, VirD4 component [K03205; EC 7.4.2.8]
* J158_04256: Rhs element Vgr protein [K11904]
* J158_04276: Hemolysin-coregulated protein (uncharacterized) [K11903]
* J158_04251: type VI secretion protein IcmF [K11891]
* J158_04252: type IV / VI secretion system protein, DotU family [K11892]
* J158_04271: type VI secretion ATPase, ClpV1 family [K11907]

This pathway is Bacterial secretion system - Xanthomonas citri subsp. citri UI6.
KEGG pathway xcj03070
Class: Environmental Information Processing > Membrane transport
